halo_metacycmodel_100 (Halo-GEM): cardiolipin biosynthesis I
Organism: an organism that the file does not name
3 reactions and 4 genes.

reaction | equation | compartment | EC | gene rule | PMID
CDP-diacylglycerol glycerol-3-phosphate 3-phosphatidyltransferase;phosphatidylglycerophosphate synthase;CDP-diacylglycerol--glycerol-3-phosphate 3-phosphatidyltransferase;phosphatidylglycerolphosphate synthase | CDP-DAG + sn-glycerol 3-phosphate => CMP + 1-(3-sn-phosphatidyl)-sn-glycerol 3-phosphate + H+ | system | 2.7.8.5 | TD01GL001261 | -
phosphatidylglycerophosphatase;phosphatidylglycerolphosphate phosphatase | 1-(3-sn-phosphatidyl)-sn-glycerol 3-phosphate + H2O => L-1-PHOSPHATIDYL-GLYCEROL + phosphate | system | 3.1.3.27 | TD01GL002569 | -
cardiolipin synthase | 2 L-1-PHOSPHATIDYL-GLYCEROL => CARDIOLIPIN + glycerol | system | - | TD01GL001889 or TD01GL003058 | -

Genes: TD01GL001889, TD01GL003058, TD01GL001261, TD01GL002569